One subsystem of Gut microbiome atlas model msp_0022, a genome-scale metabolic model of Bacteroides finegoldii (metagenomic species pangenome msp_0022): 24 reactions.
The model file names no subsystems; reactions are grouped by the subsystem or pathway that their identifiers have in BiGG, VMH, KEGG or MetaCyc, so a group may be only a fragment of its pathway.

1. UDPglucose 4-epimerase, EC 5.1.3.2
   UDP-glucose <-> UDP-galactose  (cytosol)

2. UDP-D-galactopyranose furanomutase, EC 5.4.99.9
   UDP-galactose <-> UDP-D-galacto-1,4-furanose  (cytosol)

3. UDPglucose:alpha-D-galactose-1-phosphate uridylyltransferase, EC 2.7.7.12
   UDP-glucose + D-Galactose 1-phosphate <-> UDP-galactose + Glucose-1-phosphate  (cytosol)

4. Galactosylglycerol galactohydrolase, EC 3.2.1.22
   H2O + Galactosylglycerol -> Glycerol + Galactose  (cytosol)

5. ATP:D-galactose 1-phosphotransferase, EC 2.7.1.6
   ATP + Galactose -> ADP + D-Galactose 1-phosphate  (cytosol)

6. D-Galactose:NAD+ 1-oxidoreductase, EC 1.1.1.21
   NADH + H+ + Galactose <-> NAD + Dulcose  (cytosol)

7. Protein-N(pai)-phosphohistidine:sugar N(pai)-phosphotransferase, EC 2.7.1.69
   H+ + Dulcose + Protein N-pros-phosphohistidine -> Galactitol 1-phosphate + Protein histidine  (cytosol)

8. D-Galactose:NADP+ 1-oxidoreductase, EC 1.1.1.21
   NADPH + H+ + Galactose <-> NADP + Dulcose  (cytosol)

9. 1-alpha-D-Galactosyl-myo-inositol galactohydrolase, EC 3.2.1.22
   H2O + Galactinol -> Galactose + L-Inositol  (cytosol)

10. Epimelibiose galactohydrolase, EC 3.2.1.22
   H2O + Epimelibiose -> Galactose + D-Mannose  (cytosol)

11. Melibiitol galactohydrolase, EC 3.2.1.22
   H2O + Melibiitol -> Galactose + Sorbitol  (cytosol)

12. D-Galactose 6-phosphate ketol-isomerase, EC 5.3.1.26
   6-Phospho-D-galactose <-> D-Tagatose 6-phosphate  (cytosol)

13. ATP:D-tagatose-6-phosphate 1-phosphotransferase, EC 2.7.1.11, 2.7.1.144, 2.7.1.145, 2.7.1.56
   ATP + D-Tagatose 6-phosphate -> ADP + D-Tagatose 1,6-biphosphate  (cytosol)

14. D-Tagatose 1,6-bisphosphate triosephosphate lyase, EC 4.1.2.40
   D-Tagatose 1,6-biphosphate <-> Glycerone-phosphate + Glyceraldehyde3-phosphate  (cytosol)

15. ITP:D-Tagatose 6-phosphate 1-phosphotransferase, EC 2.7.1.11
   ITP + D-Tagatose 6-phosphate <-> IDP + D-Tagatose 1,6-biphosphate  (cytosol)

16. CTP:D-Tagatose 6-phosphate 1-phosphotransferase, EC 2.7.1.11
   CTP + D-Tagatose 6-phosphate -> CDP + D-Tagatose 1,6-biphosphate  (cytosol)

17. UTP:D-Tagatose 6-phosphate 1-phosphotransferase, EC 2.7.1.11
   UTP + D-Tagatose 6-phosphate -> UDP + D-Tagatose 1,6-biphosphate  (cytosol)

18. a-galactosidase (stachyose), EC 3.2.1.22
   H2O + Stachyose -> Galactose + Melitose  (cytosol)

19. Raffinose galactohydrolase, EC 3.2.1.22
   H2O + Melitose -> Sucrose + Galactose  (cytosol)

20. alpha-D-Glucoside glucohydrolase, EC 3.2.1.20, 3.2.1.26, 3.2.1.48
   H2O + Sucrose -> D-Glucose + D-Fructose  (cytosol)

21. Raffinose fructohydrolase, EC 3.2.1.26
   H2O + Melitose -> D-Fructose + Melibiose  (cytosol)

22. alpha-D-Glucoside glucohydrolase, EC 3.2.1.20, 3.2.1.22
   H2O + Melibiose -> D-Glucose + Galactose  (cytosol)

23. Stachyose fructohydrolase, EC 3.2.1.26
   H2O + Stachyose -> D-Fructose + Manninotriose  (cytosol)

24. rxn03838, EC 3.2.1.22
   H2O + Manninotriose -> Galactose + Melibiose  (cytosol)

Subsystem: Galactose metabolism